ecModel_batch (SysBioChalmers/EnzymeConstrained_humanModels): Fatty acid oxidation (part 4 of 7)
Organism: Homo sapiens
1025 reactions and 57 genes.

488. Production of 3-Hydroxyoctadecadienoylcarnitine (reversible) (No3)
   0.0057438 prot_Q92523 [extracellular] + pmet_C182OHc_REV [cytosol] => L-carnitine [cytosol] + 3-Hydroxyoctadecadienoyl Coenzyme A [cytosol]
   Genes: CPT1B

489. Production of 3-Hydroxyoctadecadienoylcarnitine (No2)
   0.0057438 prot_Q8TCG5 [extracellular] + pmet_C182OHc [cytosol] => CoA [cytosol] + 3-Hydroxyoctadecadienoylcarnitine [cytosol]
   Genes: CPT1C

490. Production of 3-Hydroxyoctadecadienoylcarnitine (No3)
   0.0057438 prot_Q92523 [extracellular] + pmet_C182OHc [cytosol] => CoA [cytosol] + 3-Hydroxyoctadecadienoylcarnitine [cytosol]
   Genes: CPT1B

491. Production of 3-Hydroxyhexadecanoylcarnitinec (reversible) (No2)
   0.0057438 prot_Q8TCG5 [extracellular] + pmet_C16OHc_REV [cytosol] => L-carnitine [cytosol] + 3-Hydroxyhexadecanoyl Coenzyme A [cytosol]
   Genes: CPT1C

492. Production of 3-Hydroxyhexadecanoylcarnitinec (reversible) (No3)
   0.0057438 prot_Q92523 [extracellular] + pmet_C16OHc_REV [cytosol] => L-carnitine [cytosol] + 3-Hydroxyhexadecanoyl Coenzyme A [cytosol]
   Genes: CPT1B

493. Production of 3-Hydroxyhexadecanoylcarnitinec (No2)
   0.0057438 prot_Q8TCG5 [extracellular] + pmet_C16OHc [cytosol] => CoA [cytosol] + 3-Hydroxyhexadecanoylcarnitine [cytosol]
   Genes: CPT1C

494. Production of 3-Hydroxyhexadecanoylcarnitinec (No3)
   0.0057438 prot_Q92523 [extracellular] + pmet_C16OHc [cytosol] => CoA [cytosol] + 3-Hydroxyhexadecanoylcarnitine [cytosol]
   Genes: CPT1B

495. Production of Suberylcarnitine (reversible) (No2)
   0.0057438 prot_Q8TCG5 [extracellular] + pmet_C8DCc_REV [cytosol] => L-carnitine [cytosol] + Suberyl Coenzyme A [cytosol]
   Genes: CPT1C

496. Production of Suberylcarnitine (reversible) (No3)
   0.0057438 prot_Q92523 [extracellular] + pmet_C8DCc_REV [cytosol] => L-carnitine [cytosol] + Suberyl Coenzyme A [cytosol]
   Genes: CPT1B

497. Thioesterification of Sebacoylcoa for Release into Cytosol (No1)
   H2O [peroxisome] + Sebacoyl Coenzyme A [peroxisome] + 1.5964e-07 prot_O14734 [extracellular] => CoA [peroxisome] + H+ [peroxisome] + Sebacicacid [peroxisome]
   Genes: ACOT8

498. Formation of 3-Hydroxy-Sebacoyl Coa (arm)
   H2O + O2 + Sebacoyl Coenzyme A => pmet_3OHSEBCOAx  (peroxisome)
   Genes: (EHHADH and ACOX1) or (ECH1 and ACOX1)

499. Formation of 3-Hydroxy-Sebacoyl Coa (No1)
   1.5288e-07 prot_Q08426 [extracellular] + 1.5288e-07 prot_Q15067 [extracellular] + pmet_3OHSEBCOAx [peroxisome] => H2O2 [peroxisome] + 3-Hydroxy-Sebacoyl Coenzyme A [peroxisome]
   Genes: EHHADH and ACOX1

500. Formation of 3-Hydroxy-Sebacoyl Coa (No2)
   12.8601 prot_Q15067 [extracellular] + 12.8601 prot_Q13011 [extracellular] + pmet_3OHSEBCOAx [peroxisome] => H2O2 [peroxisome] + 3-Hydroxy-Sebacoyl Coenzyme A [peroxisome]
   Genes: ECH1 and ACOX1

501. Beta Oxidation of Long Chain Fatty Acid (arm)
   4 CoA + 4 H2O + 4 NAD+ + 4 O2 + palmitoyl-CoA => pmet_FAOXC16080x  (peroxisome)
   Genes: (ACAA1 and HSD17B4 and ACOX1) or (ACAA1 and EHHADH and ACOX1)

502. Beta Oxidation of Long Chain Fatty Acid (No1)
   3.5613e-06 prot_Q15067 [extracellular] + 3.5613e-06 prot_P09110 [extracellular] + 3.5613e-06 prot_P51659 [extracellular] + pmet_FAOXC16080x [peroxisome] => 4 acetyl-CoA [peroxisome] + 4 H+ [peroxisome] + 4 H2O2 [peroxisome] + 4 NADH [peroxisome] + octanoyl-CoA [peroxisome]
   Genes: ACAA1 and HSD17B4 and ACOX1

503. Fatty Acid Beta Oxidation (C8->C6), Peroxisomal (No1)
   CoA [peroxisome] + H2O [peroxisome] + NAD+ [peroxisome] + O2 [peroxisome] + octanoyl-CoA [peroxisome] + 1.5288e-07 prot_Q08426 [extracellular] + 1.5288e-07 prot_Q15067 [extracellular] + 1.5288e-07 prot_P09110 [extracellular] + 1.5288e-07 prot_P51659 [extracellular] => acetyl-CoA [peroxisome] + H+ [peroxisome] + H2O2 [peroxisome] + hexanoyl-CoA [peroxisome] + NADH [peroxisome]
   Genes: ACAA1 and EHHADH and HSD17B4 and ACOX1

504. Fatty Acid Beta Oxidation (C6->C4), Peroxisomal (No1)
   CoA [peroxisome] + H2O [peroxisome] + hexanoyl-CoA [peroxisome] + NAD+ [peroxisome] + O2 [peroxisome] + 1.5288e-07 prot_Q08426 [extracellular] + 1.5288e-07 prot_Q15067 [extracellular] + 1.5288e-07 prot_P09110 [extracellular] + 1.5288e-07 prot_P51659 [extracellular] => acetyl-CoA [peroxisome] + butyryl-CoA [peroxisome] + H+ [peroxisome] + H2O2 [peroxisome] + NADH [peroxisome]
   Genes: ACAA1 and EHHADH and HSD17B4 and ACOX1

505. Beta Oxidation of Long Chain Fatty Acid (No2)
   6.1151e-07 prot_Q08426 [extracellular] + 6.1151e-07 prot_Q15067 [extracellular] + 6.1151e-07 prot_P09110 [extracellular] + pmet_FAOXC16080x [peroxisome] => 4 acetyl-CoA [peroxisome] + 4 H+ [peroxisome] + 4 H2O2 [peroxisome] + 4 NADH [peroxisome] + octanoyl-CoA [peroxisome]
   Genes: ACAA1 and EHHADH and ACOX1

506. Fatty Acid Beta Oxidation (C16->C14), Peroxisomal (No1)
   CoA [peroxisome] + H2O [peroxisome] + NAD+ [peroxisome] + O2 [peroxisome] + palmitoyl-CoA [peroxisome] + 1.5288e-07 prot_Q08426 [extracellular] + 1.5288e-07 prot_Q15067 [extracellular] + 1.5288e-07 prot_P09110 [extracellular] + 1.5288e-07 prot_P51659 [extracellular] => acetyl-CoA [peroxisome] + H+ [peroxisome] + H2O2 [peroxisome] + myristoyl-CoA [peroxisome] + NADH [peroxisome]
   Genes: ACAA1 and EHHADH and HSD17B4 and ACOX1

507. Fatty Acid Beta Oxidation (C14->C12), Peroxisomal (No1)
   CoA [peroxisome] + H2O [peroxisome] + myristoyl-CoA [peroxisome] + NAD+ [peroxisome] + O2 [peroxisome] + 1.5288e-07 prot_Q08426 [extracellular] + 1.5288e-07 prot_Q15067 [extracellular] + 1.5288e-07 prot_P09110 [extracellular] + 1.5288e-07 prot_P51659 [extracellular] => acetyl-CoA [peroxisome] + H+ [peroxisome] + H2O2 [peroxisome] + lauroyl-CoA [peroxisome] + NADH [peroxisome]
   Genes: ACAA1 and EHHADH and HSD17B4 and ACOX1

508. Fatty Acid Beta Oxidation (C12->C10), Peroxisomal (No1)
   CoA [peroxisome] + H2O [peroxisome] + lauroyl-CoA [peroxisome] + NAD+ [peroxisome] + O2 [peroxisome] + 1.5288e-07 prot_Q08426 [extracellular] + 1.5288e-07 prot_Q15067 [extracellular] + 1.5288e-07 prot_P09110 [extracellular] + 1.5288e-07 prot_P51659 [extracellular] => acetyl-CoA [peroxisome] + decanoyl-CoA [peroxisome] + H+ [peroxisome] + H2O2 [peroxisome] + NADH [peroxisome]
   Genes: ACAA1 and EHHADH and HSD17B4 and ACOX1

509. Fatty Acid Beta Oxidation (C10->C8), Peroxisomal (No1)
   CoA [peroxisome] + decanoyl-CoA [peroxisome] + H2O [peroxisome] + NAD+ [peroxisome] + O2 [peroxisome] + 1.5288e-07 prot_Q08426 [extracellular] + 1.5288e-07 prot_Q15067 [extracellular] + 1.5288e-07 prot_P09110 [extracellular] + 1.5288e-07 prot_P51659 [extracellular] => acetyl-CoA [peroxisome] + H+ [peroxisome] + H2O2 [peroxisome] + NADH [peroxisome] + octanoyl-CoA [peroxisome]
   Genes: ACAA1 and EHHADH and HSD17B4 and ACOX1

510. Carnitine Dimethyl Nonanoyl Transferase, Revsible, Peroxisomal (reversible) (No2)
   7.215e-06 prot_P43155 [extracellular] + pmet_CSNAT2x_REV [peroxisome] => L-carnitine [peroxisome] + 4,8 Dimethylnonanoyl Coenzyme A [peroxisome]
   Genes: CRAT

511. Carnitine Dimethyl Nonanoyl Transferase, Revsible, Peroxisomal (No2)
   7.215e-06 prot_P43155 [extracellular] + pmet_CSNAT2x [peroxisome] => CoA [peroxisome] + 4,8-dimethylnonanoylcarnitine [peroxisome]
   Genes: CRAT

512. Thioesterification of Succinyl Coenzyme A for Release into Cytosol (arm)
   H2O + succinyl-CoA => pmet_SUCCOAPET  (peroxisome)
   Genes: ACOT8 or ACOT4

513. Thioesterification of Succinyl Coenzyme A for Release into Cytosol (No1)
   1.462e-06 prot_O14734 [extracellular] + pmet_SUCCOAPET [peroxisome] => CoA [peroxisome] + H+ [peroxisome] + succinate [peroxisome]
   Genes: ACOT8

514. Thioesterification of Succinyl Coenzyme A for Release into Cytosol (No2)
   8.4175e-07 prot_Q8N9L9 [extracellular] + pmet_SUCCOAPET [peroxisome] => CoA [peroxisome] + H+ [peroxisome] + succinate [peroxisome]
   Genes: ACOT4

515. Formation of 3-Hydroxy-Adipoyl Coa (arm)
   H2O + O2 + Adipoyl Coenzyme A => pmet_3HADICOAx  (peroxisome)
   Genes: (EHHADH and ACOX1) or (ECH1 and ACOX1)

516. Formation of 3-Hydroxy-Adipoyl Coa (No1)
   1.5288e-07 prot_Q08426 [extracellular] + 1.5288e-07 prot_Q15067 [extracellular] + pmet_3HADICOAx [peroxisome] => H2O2 [peroxisome] + 3-Hydroxy-Adipoyl Coenzyme A [peroxisome]
   Genes: EHHADH and ACOX1

517. Formation of 3-Hydroxy-Adipoyl Coa (No2)
   12.8601 prot_Q15067 [extracellular] + 12.8601 prot_Q13011 [extracellular] + pmet_3HADICOAx [peroxisome] => H2O2 [peroxisome] + 3-Hydroxy-Adipoyl Coenzyme A [peroxisome]
   Genes: ECH1 and ACOX1

518. Production of Hexadecanedioylcarnitine (reversible) (No2)
   0.0057438 prot_Q8TCG5 [extracellular] + pmet_C16DCc_REV [cytosol] => L-carnitine [cytosol] + Hexadecanedioyl Coenzyme A [cytosol]
   Genes: CPT1C

519. Production of Hexadecanedioylcarnitine (reversible) (No3)
   0.0057438 prot_Q92523 [extracellular] + pmet_C16DCc_REV [cytosol] => L-carnitine [cytosol] + Hexadecanedioyl Coenzyme A [cytosol]
   Genes: CPT1B

520. Production of Hexadecanedioylcarnitine (No2)
   0.0057438 prot_Q8TCG5 [extracellular] + pmet_C16DCc [cytosol] => CoA [cytosol] + Hexadecanedioic Acid Mono-L-Carnitine Ester [cytosol]
   Genes: CPT1C

521. Production of Hexadecanedioylcarnitine (No3)
   0.0057438 prot_Q92523 [extracellular] + pmet_C16DCc [cytosol] => CoA [cytosol] + Hexadecanedioic Acid Mono-L-Carnitine Ester [cytosol]
   Genes: CPT1B

522. Production of 3-Hydroxy Hexadecadienoyl Carnitine (reversible) (No2)
   0.0057438 prot_Q8TCG5 [extracellular] + pmet_C162OHc_REV [cytosol] => L-carnitine [cytosol] + 3-Hydroxy Trans7,10-Hexadecadienoyl Coenzyme A [cytosol]
   Genes: CPT1C

523. Production of 3-Hydroxy Hexadecadienoyl Carnitine (reversible) (No3)
   0.0057438 prot_Q92523 [extracellular] + pmet_C162OHc_REV [cytosol] => L-carnitine [cytosol] + 3-Hydroxy Trans7,10-Hexadecadienoyl Coenzyme A [cytosol]
   Genes: CPT1B

524. Production of 3-Hydroxy Hexadecadienoyl Carnitine (No2)
   0.0057438 prot_Q8TCG5 [extracellular] + pmet_C162OHc [cytosol] => CoA [cytosol] + 3-Hydroxy Trans7,10-Hexadecadienoyl Carnitine [cytosol]
   Genes: CPT1C

525. Production of 3-Hydroxy Hexadecadienoyl Carnitine (No3)
   0.0057438 prot_Q92523 [extracellular] + pmet_C162OHc [cytosol] => CoA [cytosol] + 3-Hydroxy Trans7,10-Hexadecadienoyl Carnitine [cytosol]
   Genes: CPT1B

526. Production of 3-Hydroxyhexadecenoylcarnitine (reversible) (No2)
   0.0057438 prot_Q8TCG5 [extracellular] + pmet_C161OHc_REV [cytosol] => L-carnitine [cytosol] + 3-Hydroxyhexadecenoyl Coenzyme A [cytosol]
   Genes: CPT1C

527. Production of 3-Hydroxyhexadecenoylcarnitine (reversible) (No3)
   0.0057438 prot_Q92523 [extracellular] + pmet_C161OHc_REV [cytosol] => L-carnitine [cytosol] + 3-Hydroxyhexadecenoyl Coenzyme A [cytosol]
   Genes: CPT1B

528. Production of 3-Hydroxyhexadecenoylcarnitine (No2)
   0.0057438 prot_Q8TCG5 [extracellular] + pmet_C161OHc [cytosol] => CoA [cytosol] + 3-Hydroxyhexadecenoylcarnitine [cytosol]
   Genes: CPT1C

529. Production of 3-Hydroxyhexadecenoylcarnitine (No3)
   0.0057438 prot_Q92523 [extracellular] + pmet_C161OHc [cytosol] => CoA [cytosol] + 3-Hydroxyhexadecenoylcarnitine [cytosol]
   Genes: CPT1B

530. Production of 3-Hydroxytetradecanoylcarnitine (reversible) (No2)
   0.0057438 prot_Q8TCG5 [extracellular] + pmet_C14OHc_REV [cytosol] => L-carnitine [cytosol] + (S)-3-hydroxytetradecanoyl-CoA [cytosol]
   Genes: CPT1C

531. Production of 3-Hydroxytetradecanoylcarnitine (reversible) (No3)
   0.0057438 prot_Q92523 [extracellular] + pmet_C14OHc_REV [cytosol] => L-carnitine [cytosol] + (S)-3-hydroxytetradecanoyl-CoA [cytosol]
   Genes: CPT1B

532. Production of 3-Hydroxytetradecanoylcarnitine (No2)
   0.0057438 prot_Q8TCG5 [extracellular] + pmet_C14OHc [cytosol] => CoA [cytosol] + 3-Hydroxy-Tetradecanoyl Carnitine [cytosol]
   Genes: CPT1C

533. Production of 3-Hydroxytetradecanoylcarnitine (No3)
   0.0057438 prot_Q92523 [extracellular] + pmet_C14OHc [cytosol] => CoA [cytosol] + 3-Hydroxy-Tetradecanoyl Carnitine [cytosol]
   Genes: CPT1B

534. Production of 3-Hydroxytetradeca Dienoyl Carnitine (reversible) (No2)
   0.0057438 prot_Q8TCG5 [extracellular] + pmet_C142OHc_REV [cytosol] => L-carnitine [cytosol] + 3-Hydroxy Trans5,8Tetradecadienoyl Coenzyme A [cytosol]
   Genes: CPT1C

535. Production of 3-Hydroxytetradeca Dienoyl Carnitine (reversible) (No3)
   0.0057438 prot_Q92523 [extracellular] + pmet_C142OHc_REV [cytosol] => L-carnitine [cytosol] + 3-Hydroxy Trans5,8Tetradecadienoyl Coenzyme A [cytosol]
   Genes: CPT1B

536. Production of 3-Hydroxytetradeca Dienoyl Carnitine (No2)
   0.0057438 prot_Q8TCG5 [extracellular] + pmet_C142OHc [cytosol] => CoA [cytosol] + 3-Hydroxy Trans5,8Tetradecadienoyl Carnitine [cytosol]
   Genes: CPT1C

537. Production of 3-Hydroxytetradeca Dienoyl Carnitine (No3)
   0.0057438 prot_Q92523 [extracellular] + pmet_C142OHc [cytosol] => CoA [cytosol] + 3-Hydroxy Trans5,8Tetradecadienoyl Carnitine [cytosol]
   Genes: CPT1B

538. Sink for Tetradecadienoyl Coenzyme A
   Tetradecadienoyl Coenzyme A [cytosol] => Tetradecadienoyl Coenzyme A [boundary] Closed in the default model.

539. Production of Tetradecadienoylcarnitine (reversible) (No2)
   0.0057438 prot_Q8TCG5 [extracellular] + pmet_C142CPT1_REV [cytosol] => L-carnitine [cytosol] + Tetradecadienoyl Coenzyme A [cytosol]
   Genes: CPT1C

540. Production of Tetradecadienoylcarnitine (reversible) (No3)
   0.0057438 prot_Q92523 [extracellular] + pmet_C142CPT1_REV [cytosol] => L-carnitine [cytosol] + Tetradecadienoyl Coenzyme A [cytosol]
   Genes: CPT1B

541. Production of Tetradecadienoylcarnitine (No2)
   0.0057438 prot_Q8TCG5 [extracellular] + pmet_C142CPT1 [cytosol] => CoA [cytosol] + Tetradecadienoyl Carnitine [cytosol]
   Genes: CPT1C

542. Production of Tetradecadienoylcarnitine (No3)
   0.0057438 prot_Q92523 [extracellular] + pmet_C142CPT1 [cytosol] => CoA [cytosol] + Tetradecadienoyl Carnitine [cytosol]
   Genes: CPT1B

543. Production of 3-Hydroxytetradecenoyl Carnitine (reversible) (No2)
   0.0057438 prot_Q8TCG5 [extracellular] + pmet_C141OHc_REV [cytosol] => L-carnitine [cytosol] + 3-Hydroxy Tetradecenoyl-7 Coenzyme A [cytosol]
   Genes: CPT1C

544. Production of 3-Hydroxytetradecenoyl Carnitine (reversible) (No3)
   0.0057438 prot_Q92523 [extracellular] + pmet_C141OHc_REV [cytosol] => L-carnitine [cytosol] + 3-Hydroxy Tetradecenoyl-7 Coenzyme A [cytosol]
   Genes: CPT1B

545. Production of 3-Hydroxytetradecenoyl Carnitine (No2)
   0.0057438 prot_Q8TCG5 [extracellular] + pmet_C141OHc [cytosol] => CoA [cytosol] + 3-Hydroxy Tetradecenoyl-7-Carnitine [cytosol]
   Genes: CPT1C

546. Production of 3-Hydroxytetradecenoyl Carnitine (No3)
   0.0057438 prot_Q92523 [extracellular] + pmet_C141OHc [cytosol] => CoA [cytosol] + 3-Hydroxy Tetradecenoyl-7-Carnitine [cytosol]
   Genes: CPT1B

547. Production of Myristoylcarnitine (reversible) (No2)
   0.0057438 prot_Q8TCG5 [extracellular] + pmet_C140CPT1_REV [cytosol] => L-carnitine [cytosol] + myristoyl-CoA [cytosol]
   Genes: CPT1C

548. Production of Myristoylcarnitine (reversible) (No3)
   0.0057438 prot_Q92523 [extracellular] + pmet_C140CPT1_REV [cytosol] => L-carnitine [cytosol] + myristoyl-CoA [cytosol]
   Genes: CPT1B

549. Production of Myristoylcarnitine (No2)
   0.0057438 prot_Q8TCG5 [extracellular] + pmet_C140CPT1 [cytosol] => CoA [cytosol] + tetradecenoylcarnitine(5) [cytosol]
   Genes: CPT1C

550. Production of Myristoylcarnitine (No3)
   0.0057438 prot_Q92523 [extracellular] + pmet_C140CPT1 [cytosol] => CoA [cytosol] + tetradecenoylcarnitine(5) [cytosol]
   Genes: CPT1B

551. Production of 3-Ohdodecanoylcarnitinec (reversible) (No2)
   0.0057438 prot_Q8TCG5 [extracellular] + pmet_C12OHc_REV [cytosol] => L-carnitine [cytosol] + (S)-3-hydroxydodecanoyl-CoA [cytosol]
   Genes: CPT1C

552. Production of 3-Ohdodecanoylcarnitinec (reversible) (No3)
   0.0057438 prot_Q92523 [extracellular] + pmet_C12OHc_REV [cytosol] => L-carnitine [cytosol] + (S)-3-hydroxydodecanoyl-CoA [cytosol]
   Genes: CPT1B

553. Production of 3-Ohdodecanoylcarnitinec (No2)
   0.0057438 prot_Q8TCG5 [extracellular] + pmet_C12OHc [cytosol] => CoA [cytosol] + 3-Hydroxydodecanoylcarnitine [cytosol]
   Genes: CPT1C

554. Production of 3-Ohdodecanoylcarnitinec (No3)
   0.0057438 prot_Q92523 [extracellular] + pmet_C12OHc [cytosol] => CoA [cytosol] + 3-Hydroxydodecanoylcarnitine [cytosol]
   Genes: CPT1B

555. Production of Dodecanoylcarnitine (reversible) (No2)
   0.0057438 prot_Q8TCG5 [extracellular] + pmet_C120CPT1_REV [cytosol] => lauroyl-CoA [cytosol] + L-carnitine [cytosol]
   Genes: CPT1C

556. Production of Dodecanoylcarnitine (reversible) (No3)
   0.0057438 prot_Q92523 [extracellular] + pmet_C120CPT1_REV [cytosol] => lauroyl-CoA [cytosol] + L-carnitine [cytosol]
   Genes: CPT1B

557. Production of Dodecanoylcarnitine (No2)
   0.0057438 prot_Q8TCG5 [extracellular] + pmet_C120CPT1 [cytosol] => CoA [cytosol] + Lauroyl Carnitine [cytosol]
   Genes: CPT1C

558. Production of Dodecanoylcarnitine (No3)
   0.0057438 prot_Q92523 [extracellular] + pmet_C120CPT1 [cytosol] => CoA [cytosol] + Lauroyl Carnitine [cytosol]
   Genes: CPT1B

559. Production of 3-Ohdecanoylcarnitinec (reversible) (No2)
   0.0057438 prot_Q8TCG5 [extracellular] + pmet_C10OHc_REV [cytosol] => L-carnitine [cytosol] + (S)-hydroxydecanoyl-CoA [cytosol]
   Genes: CPT1C

560. Production of 3-Ohdecanoylcarnitinec (reversible) (No3)
   0.0057438 prot_Q92523 [extracellular] + pmet_C10OHc_REV [cytosol] => L-carnitine [cytosol] + (S)-hydroxydecanoyl-CoA [cytosol]
   Genes: CPT1B

561. Production of 3-Ohdecanoylcarnitinec (No2)
   0.0057438 prot_Q8TCG5 [extracellular] + pmet_C10OHc [cytosol] => CoA [cytosol] + 3-Hydroxydecanoylcarnitine [cytosol]
   Genes: CPT1C

562. Production of 3-Ohdecanoylcarnitinec (No3)
   0.0057438 prot_Q92523 [extracellular] + pmet_C10OHc [cytosol] => CoA [cytosol] + 3-Hydroxydecanoylcarnitine [cytosol]
   Genes: CPT1B

563. Production of Sebacoylcarnitine (reversible) (No2)
   0.0057438 prot_Q8TCG5 [extracellular] + pmet_C10DCc_REV [cytosol] => L-carnitine [cytosol] + Sebacoyl Coenzyme A [cytosol]
   Genes: CPT1C

564. Production of Sebacoylcarnitine (reversible) (No3)
   0.0057438 prot_Q92523 [extracellular] + pmet_C10DCc_REV [cytosol] => L-carnitine [cytosol] + Sebacoyl Coenzyme A [cytosol]
   Genes: CPT1B

565. Production of Sebacoylcarnitine (No2)
   0.0057438 prot_Q8TCG5 [extracellular] + pmet_C10DCc [cytosol] => CoA [cytosol] + Sebacoyl Carnitine [cytosol]
   Genes: CPT1C

566. Production of Sebacoylcarnitine (No3)
   0.0057438 prot_Q92523 [extracellular] + pmet_C10DCc [cytosol] => CoA [cytosol] + Sebacoyl Carnitine [cytosol]
   Genes: CPT1B

567. Production of Decanoylcarnitine (reversible) (No2)
   0.0057438 prot_Q8TCG5 [extracellular] + pmet_C100CPT1_REV [cytosol] => decanoyl-CoA [cytosol] + L-carnitine [cytosol]
   Genes: CPT1C

568. Production of Decanoylcarnitine (reversible) (No3)
   0.0057438 prot_Q92523 [extracellular] + pmet_C100CPT1_REV [cytosol] => decanoyl-CoA [cytosol] + L-carnitine [cytosol]
   Genes: CPT1B

569. Production of Decanoylcarnitine (No2)
   0.0057438 prot_Q8TCG5 [extracellular] + pmet_C100CPT1 [cytosol] => CoA [cytosol] + Decanoyl Carnitine [cytosol]
   Genes: CPT1C

570. Production of Decanoylcarnitine (No3)
   0.0057438 prot_Q92523 [extracellular] + pmet_C100CPT1 [cytosol] => CoA [cytosol] + Decanoyl Carnitine [cytosol]
   Genes: CPT1B

571. Carnitine Fatty-Acyl Transferase (reversible) (No2)
   0.0057438 prot_Q8TCG5 [extracellular] + pmet_RTOTALCRNCPT1_REV [cytosol] => L-carnitine [cytosol] + R Total Coenzyme A [cytosol]
   Genes: CPT1C

572. Carnitine Fatty-Acyl Transferase (reversible) (No3)
   0.0057438 prot_Q92523 [extracellular] + pmet_RTOTALCRNCPT1_REV [cytosol] => L-carnitine [cytosol] + R Total Coenzyme A [cytosol]
   Genes: CPT1B

573. Carnitine Fatty-Acyl Transferase (No2)
   0.0057438 prot_Q8TCG5 [extracellular] + pmet_RTOTALCRNCPT1 [cytosol] => CoA [cytosol] + R Total Carnitine [cytosol]
   Genes: CPT1C

574. Carnitine Fatty-Acyl Transferase (No3)
   0.0057438 prot_Q92523 [extracellular] + pmet_RTOTALCRNCPT1 [cytosol] => CoA [cytosol] + R Total Carnitine [cytosol]
   Genes: CPT1B

575. Carnitine Fatty-Acyl Transferase (reversible) (No2)
   0.0057438 prot_Q8TCG5 [extracellular] + pmet_RTOTAL3CRNCPT1_REV [cytosol] => L-carnitine [cytosol] + R Total 3 Coenzyme A [cytosol]
   Genes: CPT1C

576. Carnitine Fatty-Acyl Transferase (reversible) (No3)
   0.0057438 prot_Q92523 [extracellular] + pmet_RTOTAL3CRNCPT1_REV [cytosol] => L-carnitine [cytosol] + R Total 3 Coenzyme A [cytosol]
   Genes: CPT1B

577. Carnitine Fatty-Acyl Transferase (No2)
   0.0057438 prot_Q8TCG5 [extracellular] + pmet_RTOTAL3CRNCPT1 [cytosol] => CoA [cytosol] + R Total 3 Carnitine [cytosol]
   Genes: CPT1C

578. Carnitine Fatty-Acyl Transferase (No3)
   0.0057438 prot_Q92523 [extracellular] + pmet_RTOTAL3CRNCPT1 [cytosol] => CoA [cytosol] + R Total 3 Carnitine [cytosol]
   Genes: CPT1B

579. Carnitine Fatty-Acyl Transferase (reversible) (No2)
   0.0057438 prot_Q8TCG5 [extracellular] + pmet_RTOTAL2CRNCPT1_REV [cytosol] => L-carnitine [cytosol] + R Total 2 Coenzyme A [cytosol]
   Genes: CPT1C

580. Carnitine Fatty-Acyl Transferase (reversible) (No3)
   0.0057438 prot_Q92523 [extracellular] + pmet_RTOTAL2CRNCPT1_REV [cytosol] => L-carnitine [cytosol] + R Total 2 Coenzyme A [cytosol]
   Genes: CPT1B

581. Carnitine Fatty-Acyl Transferase (No2)
   0.0057438 prot_Q8TCG5 [extracellular] + pmet_RTOTAL2CRNCPT1 [cytosol] => CoA [cytosol] + R Total 2 Carnitine [cytosol]
   Genes: CPT1C

582. Carnitine Fatty-Acyl Transferase (No3)
   0.0057438 prot_Q92523 [extracellular] + pmet_RTOTAL2CRNCPT1 [cytosol] => CoA [cytosol] + R Total 2 Carnitine [cytosol]
   Genes: CPT1B

583. Carnitine O-Palmitoyltransferase (reversible) (No2)
   0.0057438 prot_Q8TCG5 [extracellular] + pmet_LNLNCACPT1_REV [cytosol] => L-carnitine [cytosol] + linolenoyl-CoA [cytosol]
   Genes: CPT1C

584. Carnitine O-Palmitoyltransferase (reversible) (No3)
   0.0057438 prot_Q92523 [extracellular] + pmet_LNLNCACPT1_REV [cytosol] => L-carnitine [cytosol] + linolenoyl-CoA [cytosol]
   Genes: CPT1B

585. Carnitine O-Palmitoyltransferase (No2)
   0.0057438 prot_Q8TCG5 [extracellular] + pmet_LNLNCACPT1 [cytosol] => CoA [cytosol] + Alpha-Linolenyl Carnitine [cytosol]
   Genes: CPT1C

586. Carnitine O-Palmitoyltransferase (No3)
   0.0057438 prot_Q92523 [extracellular] + pmet_LNLNCACPT1 [cytosol] => CoA [cytosol] + Alpha-Linolenyl Carnitine [cytosol]
   Genes: CPT1B

587. Carnitine O-Palmitoyltransferase (reversible) (No2)
   0.0057438 prot_Q8TCG5 [extracellular] + pmet_ELAIDCPT1_REV [cytosol] => (2E)-octadecenoyl-CoA [cytosol] + L-carnitine [cytosol]
   Genes: CPT1C

588. Carnitine O-Palmitoyltransferase (reversible) (No3)
   0.0057438 prot_Q92523 [extracellular] + pmet_ELAIDCPT1_REV [cytosol] => (2E)-octadecenoyl-CoA [cytosol] + L-carnitine [cytosol]
   Genes: CPT1B

589. Carnitine O-Palmitoyltransferase (No2)
   0.0057438 prot_Q8TCG5 [extracellular] + pmet_ELAIDCPT1 [cytosol] => (9E)-octadecenoylcarnitine [cytosol] + CoA [cytosol]
   Genes: CPT1C

590. Carnitine O-Palmitoyltransferase (No3)
   0.0057438 prot_Q92523 [extracellular] + pmet_ELAIDCPT1 [cytosol] => (9E)-octadecenoylcarnitine [cytosol] + CoA [cytosol]
   Genes: CPT1B

591. Transport of Octadecenoyl Coenzyme A into Mitochondrial Matrix (reversible) (No2)
   0.0057438 prot_Q8TCG5 [extracellular] + pmet_C181CPT1_REV [cytosol] => L-carnitine [cytosol] + oleoyl-CoA [cytosol]
   Genes: CPT1C

592. Transport of Octadecenoyl Coenzyme A into Mitochondrial Matrix (reversible) (No3)
   0.0057438 prot_Q92523 [extracellular] + pmet_C181CPT1_REV [cytosol] => L-carnitine [cytosol] + oleoyl-CoA [cytosol]
   Genes: CPT1B

593. Transport of Octadecenoyl Coenzyme A into Mitochondrial Matrix (No2)
   0.0057438 prot_Q8TCG5 [extracellular] + pmet_C181CPT1 [cytosol] => CoA [cytosol] + octadecenoylcarnitine(5) [cytosol]
   Genes: CPT1C

594. Transport of Octadecenoyl Coenzyme A into Mitochondrial Matrix (No3)
   0.0057438 prot_Q92523 [extracellular] + pmet_C181CPT1 [cytosol] => CoA [cytosol] + octadecenoylcarnitine(5) [cytosol]
   Genes: CPT1B

595. Carnitine O-Palmitoyltransferase (reversible) (No2)
   0.0057438 prot_Q8TCG5 [extracellular] + pmet_C161CPT12_REV [cytosol] => L-carnitine [cytosol] + (2E)-hexadecenoyl-CoA [cytosol]
   Genes: CPT1C

596. Carnitine O-Palmitoyltransferase (reversible) (No3)
   0.0057438 prot_Q92523 [extracellular] + pmet_C161CPT12_REV [cytosol] => L-carnitine [cytosol] + (2E)-hexadecenoyl-CoA [cytosol]
   Genes: CPT1B

597. Carnitine O-Palmitoyltransferase (No2)
   0.0057438 prot_Q8TCG5 [extracellular] + pmet_C161CPT12 [cytosol] => CoA [cytosol] + hexadecenoylcarnitine(9) [cytosol]
   Genes: CPT1C

598. Carnitine O-Palmitoyltransferase (No3)
   0.0057438 prot_Q92523 [extracellular] + pmet_C161CPT12 [cytosol] => CoA [cytosol] + hexadecenoylcarnitine(9) [cytosol]
   Genes: CPT1B

599. Production of Isovalerylcarnitine (reversible) (No2)
   0.0057438 prot_Q8TCG5 [extracellular] + pmet_C50CPT1_REV [cytosol] => L-carnitine [cytosol] + isovaleryl-CoA [cytosol]
   Genes: CPT1C

600. Production of Isovalerylcarnitine (reversible) (No3)
   0.0057438 prot_Q92523 [extracellular] + pmet_C50CPT1_REV [cytosol] => L-carnitine [cytosol] + isovaleryl-CoA [cytosol]
   Genes: CPT1B

601. Production of Isovalerylcarnitine (No2)
   0.0057438 prot_Q8TCG5 [extracellular] + pmet_C50CPT1 [cytosol] => CoA [cytosol] + Isovaleryl Carnitine [cytosol]
   Genes: CPT1C

602. Production of Isovalerylcarnitine (No3)
   0.0057438 prot_Q92523 [extracellular] + pmet_C50CPT1 [cytosol] => CoA [cytosol] + Isovaleryl Carnitine [cytosol]
   Genes: CPT1B

603. Aldehyde Dehydrogenase (Pristanal, NAD) (No1)
   H2O [cytosol] + NAD+ [cytosol] + 2(S)-pristanal [cytosol] + 7.9365e-05 prot_P51648 [extracellular] => 2 H+ [cytosol] + NADH [cytosol] + pristanic acid [cytosol]
   Genes: ALDH3A2

604. Fatty-Acid- Coenzyme A Ligase (No1)
   ATP [cytosol] + CoA [cytosol] + pristanic acid [cytosol] + 0.0095785 prot_O14975 [extracellular] => AMP [cytosol] + PPi [cytosol] + Pristanoyl Coenzyme A [cytosol]
   Genes: SLC27A2

605. Beta Oxidation of Long Chain Fatty Acid (Odd Chain) (No1)
   7 CoA [mitochondria] + 7 FAD [mitochondria] + 7 H2O [mitochondria] + heptadecanoyl-CoA [mitochondria] + 7 NAD+ [mitochondria] + 1.4468e-05 prot_P11310 [extracellular] => 7 acetyl-CoA [mitochondria] + 7 FADH2 [mitochondria] + 7 H+ [mitochondria] + 7 NADH [mitochondria] + propanoyl-CoA [mitochondria]
   Genes: ACADM

606. Beta Oxidation of Fatty Acid (arm)
   5 CoA + 3 FAD + 5 H2O + linoleoyl-CoA + 5 NAD+ => pmet_FAOXC182806m  (mitochondria)
   Genes: ACADM or ACADS

607. Beta Oxidation of Fatty Acid (No1)
   1.4468e-05 prot_P11310 [extracellular] + pmet_FAOXC182806m [mitochondria] => 5 acetyl-CoA [mitochondria] + 3 FADH2 [mitochondria] + 5 H+ [mitochondria] + 5 NADH [mitochondria] + octanoyl-CoA [mitochondria]
   Genes: ACADM

608. Beta Oxidation of Fatty Acid (No2)
   6.825e-06 prot_P16219 [extracellular] + pmet_FAOXC182806m [mitochondria] => 5 acetyl-CoA [mitochondria] + 3 FADH2 [mitochondria] + 5 H+ [mitochondria] + 5 NADH [mitochondria] + octanoyl-CoA [mitochondria]
   Genes: ACADS

609. Beta Oxidation of Fatty Acid (arm)
   (6Z,9Z)-octadecadienoyl-CoA + 5 CoA + 3 FAD + 5 H2O + 5 NAD+ => pmet_FAOXC18280m  (mitochondria)
   Genes: ACADM or ACADS

610. Beta Oxidation of Fatty Acid (No1)
   1.4468e-05 prot_P11310 [extracellular] + pmet_FAOXC18280m [mitochondria] => 5 acetyl-CoA [mitochondria] + 3 FADH2 [mitochondria] + 5 H+ [mitochondria] + 5 NADH [mitochondria] + octanoyl-CoA [mitochondria]
   Genes: ACADM

611. Beta Oxidation of Fatty Acid (No2)
   6.825e-06 prot_P16219 [extracellular] + pmet_FAOXC18280m [mitochondria] => 5 acetyl-CoA [mitochondria] + 3 FADH2 [mitochondria] + 5 H+ [mitochondria] + 5 NADH [mitochondria] + octanoyl-CoA [mitochondria]
   Genes: ACADS

612. Beta Oxidation of Long Chain Fatty Acid (arm)
   CoA + eicosanoyl-CoA + FAD + H2O + NAD+ => pmet_FAOXC200180m  (mitochondria)
   Genes: ACADM or ACADS

613. Beta Oxidation of Long Chain Fatty Acid (No1)
   1.4468e-05 prot_P11310 [extracellular] + pmet_FAOXC200180m [mitochondria] => acetyl-CoA [mitochondria] + FADH2 [mitochondria] + H+ [mitochondria] + NADH [mitochondria] + stearoyl-CoA [mitochondria]
   Genes: ACADM

614. Beta Oxidation of Long Chain Fatty Acid (arm)
   CoA + FAD + H2O + NAD+ + stearoyl-CoA => pmet_FAOXC180  (mitochondria)
   Genes: ACADM or ACADS

615. Beta Oxidation of Long Chain Fatty Acid (No1)
   1.4468e-05 prot_P11310 [extracellular] + pmet_FAOXC180 [mitochondria] => acetyl-CoA [mitochondria] + FADH2 [mitochondria] + H+ [mitochondria] + NADH [mitochondria] + palmitoyl-CoA [mitochondria]
   Genes: ACADM

616. Beta Oxidation of Long Chain Fatty Acid (No2)
   6.825e-06 prot_P16219 [extracellular] + pmet_FAOXC180 [mitochondria] => acetyl-CoA [mitochondria] + FADH2 [mitochondria] + H+ [mitochondria] + NADH [mitochondria] + palmitoyl-CoA [mitochondria]
   Genes: ACADS

617. Fatty Acid Beta Oxidation (C18->C18Oh), Mitochondrial (No1)
   FAD [mitochondria] + H2O [mitochondria] + stearoyl-CoA [mitochondria] + 2.3837e-06 prot_P49748 [extracellular] + 2.3837e-06 prot_P40939 [extracellular] => FADH2 [mitochondria] + (S)-3-Hydroxyoctadecanoyl Coenzyme A [mitochondria]
   Genes: ACADVL and HADHA

618. Beta Oxidation of Long Chain Fatty Acid (No2)
   6.825e-06 prot_P16219 [extracellular] + pmet_FAOXC200180m [mitochondria] => acetyl-CoA [mitochondria] + FADH2 [mitochondria] + H+ [mitochondria] + NADH [mitochondria] + stearoyl-CoA [mitochondria]
   Genes: ACADS

619. Beta Oxidation of Fatty Acid (arm)
   CoA + dihomo-gamma-linolenoyl-CoA + FAD + H2O + NAD+ => pmet_FAOXC2031836m  (mitochondria)
   Genes: ACADM or ACADS

620. Beta Oxidation of Fatty Acid (No1)
   1.4468e-05 prot_P11310 [extracellular] + pmet_FAOXC2031836m [mitochondria] => acetyl-CoA [mitochondria] + FADH2 [mitochondria] + gamma-linolenoyl-CoA [mitochondria] + H+ [mitochondria] + NADH [mitochondria]
   Genes: ACADM

621. Beta Oxidation of Fatty Acid (arm)
   5 CoA + gamma-linolenoyl-CoA + 5 H2O + 5 NAD+ + 2 O2 => pmet_FAOXC183806m  (mitochondria)
   Genes: ACADM or ACADS

622. Beta Oxidation of Fatty Acid (No1)
   1.4468e-05 prot_P11310 [extracellular] + pmet_FAOXC183806m [mitochondria] => 5 acetyl-CoA [mitochondria] + 5 H+ [mitochondria] + 2 H2O2 [mitochondria] + 5 NADH [mitochondria] + octanoyl-CoA [mitochondria]
   Genes: ACADM

623. Beta Oxidation of Fatty Acid (No2)
   6.825e-06 prot_P16219 [extracellular] + pmet_FAOXC183806m [mitochondria] => 5 acetyl-CoA [mitochondria] + 5 H+ [mitochondria] + 2 H2O2 [mitochondria] + 5 NADH [mitochondria] + octanoyl-CoA [mitochondria]
   Genes: ACADS

624. Fatty Acid Beta Oxidation (C18:3->C16:3), Mitochondrial (No1)
   CoA [mitochondria] + FAD [mitochondria] + gamma-linolenoyl-CoA [mitochondria] + H2O [mitochondria] + NAD+ [mitochondria] + 6.825e-06 prot_P49748 [extracellular] + 6.825e-06 prot_P40939 [extracellular] + 6.825e-06 prot_P55084 [extracellular] => acetyl-CoA [mitochondria] + FADH2 [mitochondria] + H+ [mitochondria] + NADH [mitochondria] + 4,7,10-Hexadecatrienoyl Coenzyme A [mitochondria]
   Genes: ACADVL and HADHA and HADHB

625. Fatty Acid Beta Oxidation (C16:3->C16:4), Mitochondrial (No1)
   FAD [mitochondria] + 4,7,10-Hexadecatrienoyl Coenzyme A [mitochondria] + 6.825e-06 prot_P49748 [extracellular] => FADH2 [mitochondria] + 2,4,7,10-Hexadecatetraenoyl Coenzyme A [mitochondria]
   Genes: ACADVL

626. Fatty Acid Beta Oxidation (C16:4->C16:3), Mitochondrial (No1)
   H+ [mitochondria] + NADPH [mitochondria] + 2,4,7,10-Hexadecatetraenoyl Coenzyme A [mitochondria] + 2.924e-05 prot_Q16698 [extracellular] => NADP+ [mitochondria] + 3,7,10-Hexadecatrienoyl Coenzyme A [mitochondria]
   Genes: DECR1

627. Isomerization (C16:3), Mitochondrial (No1)
   3,7,10-Hexadecatrienoyl Coenzyme A [mitochondria] + 1.0175e-05 prot_P42126 [extracellular] => 2,7,10-Hexadecatrienoyl Coenzyme A [mitochondria]
   Genes: ECI1

628. Fatty Acid Beta Oxidation (C16:3->C14:2), Mitochondrial (No1)
   CoA [mitochondria] + H2O [mitochondria] + NAD+ [mitochondria] + 2,7,10-Hexadecatrienoyl Coenzyme A [mitochondria] + 1.8769e-05 prot_P40939 [extracellular] + 1.8769e-05 prot_P55084 [extracellular] => acetyl-CoA [mitochondria] + H+ [mitochondria] + NADH [mitochondria] + 5,8-Tetradecadienoyl Coenzyme A [mitochondria]
   Genes: HADHA and HADHB

629. Fatty Acid Beta Oxidation (C14:2->C12:2), Mitochondrial (No1)
   CoA [mitochondria] + FAD [mitochondria] + H2O [mitochondria] + NAD+ [mitochondria] + 5,8-Tetradecadienoyl Coenzyme A [mitochondria] + 6.825e-06 prot_P49748 [extracellular] + 6.825e-06 prot_P40939 [extracellular] + 6.825e-06 prot_P55084 [extracellular] => acetyl-CoA [mitochondria] + FADH2 [mitochondria] + H+ [mitochondria] + NADH [mitochondria] + 3,6-Dodecadienoyl Coenzyme A [mitochondria]
   Genes: ACADVL and HADHA and HADHB

630. Isomerization (C12:2), Mitochondrial (No1)
   3,6-Dodecadienoyl Coenzyme A [mitochondria] + 1.0175e-05 prot_P42126 [extracellular] => 2,6-Dodecadienoyl Coenzyme A [mitochondria]
   Genes: ECI1

631. Fatty Acid Beta Oxidation (C12:2->C10:1), Mitochondrial (No1)
   CoA [mitochondria] + H2O [mitochondria] + NAD+ [mitochondria] + 2,6-Dodecadienoyl Coenzyme A [mitochondria] + 1.5288e-07 prot_P30084 [extracellular] + 1.5288e-07 prot_Q16836 [extracellular] + 1.5288e-07 prot_P42765 [extracellular] => 4-cis-decenoyl-CoA [mitochondria] + acetyl-CoA [mitochondria] + H+ [mitochondria] + NADH [mitochondria]
   Genes: ECHS1 and HADH and ACAA2

632. Acyl Coenzyme A Oxidase (No1)
   4-cis-decenoyl-CoA [mitochondria] + O2 [mitochondria] + 12.8601 prot_Q15067 [extracellular] => 2-trans-4-cis-decadienoyl-CoA [mitochondria] + H2O2 [mitochondria]
   Genes: ACOX1

633. Reduction (C10:2->C10:1), Mitochondrial (No1)
   2-trans-4-cis-decadienoyl-CoA [mitochondria] + H+ [mitochondria] + NADPH [mitochondria] + 2.924e-05 prot_Q16698 [extracellular] => NADP+ [mitochondria] + trans-3-decenoyl-CoA [mitochondria]
   Genes: DECR1

634. Beta Oxidation of Fatty Acid (No2)
   6.825e-06 prot_P16219 [extracellular] + pmet_FAOXC2031836m [mitochondria] => acetyl-CoA [mitochondria] + FADH2 [mitochondria] + gamma-linolenoyl-CoA [mitochondria] + H+ [mitochondria] + NADH [mitochondria]
   Genes: ACADS

635. Beta Oxidation Fatty Acid (arm)
   (8Z,11Z,14Z,17Z)-eicosatetraenoyl-CoA + CoA + FAD + H2O + NAD+ => pmet_FAOXC204184m  (mitochondria)
   Genes: ACADM or ACADS

636. Beta Oxidation Fatty Acid (No1)
   1.4468e-05 prot_P11310 [extracellular] + pmet_FAOXC204184m [mitochondria] => (6Z,9Z,12Z,15Z)-octadecatetraenoyl-CoA [mitochondria] + acetyl-CoA [mitochondria] + FADH2 [mitochondria] + H+ [mitochondria] + NADH [mitochondria]
   Genes: ACADM